Pyruvate Metabolism in an organism or community that the file does not name
Subsystem of target_model_Cluster01_t1pks_nrps (kaist-sbml/gem), a genome-scale metabolic model of an organism or community that the file does not name. It holds 7 reactions and 18 genes.

1. acetate kinase (ACKr), EC 2.7.2.1, 2.7.2.15
   ATP + Acetate <=> Acetyl phosphate + ADP  (cytoplasm)
   Genes: XNR_RS06980

2. phosphotransacetylase (PTAr), EC 2.3.1.8
   Acetyl-CoA + Phosphate <=> Acetyl phosphate + CoA  (cytoplasm)
   Genes: XNR_RS06975

3. acetyl-CoA synthetase (ACS), EC 6.2.1.1
   CoA + ATP + Acetate => AMP + Diphosphate + Acetyl-CoA  (cytoplasm)
   Genes: XNR_RS03175 or XNR_RS22765 or XNR_RS13480 or XNR_RS27015

4. alcohol dehydrogenase (ethanol) (ALCD2x), EC 1.1.1.1, 1.1.1.71
   NAD+ + Ethanol <=> H+ + Acetaldehyde + NADH  (cytoplasm)
   Genes: XNR_RS19970 or XNR_RS28285 or XNR_RS20955 or XNR_RS15390 or XNR_RS27770 or XNR_RS27780 or XNR_RS07630

5. alcohol dehydrogenase (ethanol, NADP) (ALCD2y), EC 1.1.1.1, 1.1.1.184, 1.1.1.2
   NADP+ + Ethanol <=> H+ + NADPH + Acetaldehyde  (cytoplasm)
   Genes: XNR_RS19970 or XNR_RS27770

6. D-lactate dehydrogenase (LDH_D), EC 1.1.1.28
   D-Lactate + NAD+ <=> NADH + Pyruvate + H+  (cytoplasm)
   Genes: XNR_RS06530 or XNR_RS23580

7. pyruvate carboxylase (PC), EC 6.4.1.1
   Bicarbonate + Pyruvate + ATP => Oxaloacetate + H+ + ADP + Phosphate  (cytoplasm)
   Genes: XNR_RS20840 or XNR_RS19900 or XNR_RS11290

Genes: XNR_RS06980, XNR_RS03175, XNR_RS22765, XNR_RS13480, XNR_RS27015, XNR_RS19970, XNR_RS28285, XNR_RS20955, XNR_RS15390, XNR_RS27770, XNR_RS27780, XNR_RS07630, XNR_RS06530, XNR_RS23580, XNR_RS20840, XNR_RS19900, XNR_RS11290, XNR_RS06975